A KEGG organism pathway
Organism: Staphylococcus epidermidis SEI (Prokaryotes > Bacteria > Bacilli > Staphylococcus)
Projected from a reference pathway through KEGG orthologs, so not all of it need apply to this organism.

## Reactions
- 3-Oxohexanoyl-CoA <=> Butanoyl-CoA + Acetyl-CoA. Acetyl-CoA + Butanoyl-CoA <=> CoA + 3-Oxohexanoyl-CoA (R01177, EC 2.3.1.9). Catalysed by acetyl-CoA C-acetyltransferase: DP17_1435, DP17_1651.
- Acetoacetyl-CoA <=> Acetyl-CoA. 2 Acetyl-CoA <=> CoA + Acetoacetyl-CoA (R00238, EC 2.3.1.9). Catalysed by acetyl-CoA C-acetyltransferase: DP17_1435, DP17_1651.
- Hexadecanoic acid <=> Palmitoyl-CoA. ATP + Hexadecanoic acid + CoA <=> AMP + Palmitoyl-CoA + Diphosphate (R01280, EC 6.2.1.3). Catalysed by long-chain-fatty-acid---CoA ligase: DP17_1650.
- Primary alcohol <=> Aldehyde. Primary alcohol + NAD+ <=> Aldehyde + NADH + H+ (R00623, EC 1.1.1.1). Catalysed by acetaldehyde dehydrogenase / alcohol dehydrogenase: DP17_1801; alcohol dehydrogenase, propanol-preferring: adh (DP17_1682).
- Aldehyde <=> Fatty acid. Aldehyde + NAD+ + H2O <=> Fatty acid + NADH + H+ (R00631, EC 1.2.1.3). Catalysed by aldehyde dehydrogenase (NAD+): DP17_1013, DP17_664.

The pathway described above: Fatty acid degradation - Staphylococcus epidermidis SEI
KEGG pathway seps00071
Class: Metabolism > Lipid metabolism

## Modules complete in this genome
- beta-Oxidation, acyl-CoA synthesis (M00086)
